# Nucleotide metabolism - Burkholderia pseudomallei BPC006
KEGG pathway bpq01232
Organism: Burkholderia pseudomallei BPC006 (Prokaryotes > Bacteria > Betaproteobacteria > Burkholderia)
The steps and any description are KEGG's general ones. This genome's genes are matched to them by orthology.
Only part of this genome's gene assignments is listed here.
Class: Pathway map

## Deoxyribonucleotide biosynthesis, ADP/GDP/CDP/UDP => dATP/dGTP/dCTP/dUTP (module M00053, complete in this genome)
1. ADP => dADP. dADP + Thioredoxin disulfide + H2O <=> Thioredoxin + ADP (R02017, EC 1.17.4.1). Catalysed by ribonucleoside-diphosphate reductase alpha chain: BPC006_I3562, BPC006_II0695, BPC006_II3030; ribonucleoside-diphosphate reductase beta chain: BPC006_I3561.
2. dADP <=> dATP. ATP + dADP <=> ADP + dATP (R01137, EC 2.7.4.6). Catalysed by nucleoside-diphosphate kinase: BPC006_I2275.
3. New starting compound: GDP => dGDP. dGDP + Thioredoxin disulfide + H2O <=> GDP + Thioredoxin (R02019, EC 1.17.4.1). Catalysed by ribonucleoside-diphosphate reductase alpha chain: BPC006_I3562, BPC006_II0695, BPC006_II3030; ribonucleoside-diphosphate reductase beta chain: BPC006_I3561.
4. dGDP <=> dGTP. ATP + dGDP <=> ADP + dGTP (R01857, EC 2.7.4.6). Catalysed by nucleoside-diphosphate kinase: BPC006_I2275.
5. New starting compound: CDP => dCDP. dCDP + Thioredoxin disulfide + H2O <=> Thioredoxin + CDP (R02024, EC 1.17.4.1). Catalysed by ribonucleoside-diphosphate reductase alpha chain: BPC006_I3562, BPC006_II0695, BPC006_II3030; ribonucleoside-diphosphate reductase beta chain: BPC006_I3561.
6. dCDP <=> dCTP. ATP + dCDP <=> ADP + dCTP (R02326, EC 2.7.4.6). Catalysed by nucleoside-diphosphate kinase: BPC006_I2275.
7. New starting compound: UDP <=> dUDP. dUDP + Thioredoxin disulfide + H2O <=> Thioredoxin + UDP (R02018, EC 1.17.4.1). Catalysed by ribonucleoside-diphosphate reductase alpha chain: BPC006_I3562, BPC006_II0695, BPC006_II3030; ribonucleoside-diphosphate reductase beta chain: BPC006_I3561.
8. dUDP <=> dUTP. ATP + dUDP <=> ADP + dUTP (R02331, EC 2.7.4.6). Catalysed by nucleoside-diphosphate kinase: BPC006_I2275.

## Guanine ribonucleotide biosynthesis, IMP => GDP,GTP (module M00050, complete in this genome)
1. IMP => Xanthosine 5'-phosphate. IMP + NAD+ + H2O <=> Xanthosine 5'-phosphate + NADH + H+ (R01130, EC 1.1.1.205). Catalysed by IMP dehydrogenase: BPC006_I2499.
2. Xanthosine 5'-phosphate => GMP. ATP + Xanthosine 5'-phosphate + Ammonia <=> AMP + Diphosphate + GMP (R01230, EC 6.3.5.2). Catalysed by GMP synthase (glutamine-hydrolysing): BPC006_I2496, BPC006_I4116. Alternatively: ATP + Xanthosine 5'-phosphate + L-Glutamine + H2O <=> AMP + Diphosphate + GMP + L-Glutamate (R01231, EC 6.3.5.2). Catalysed by GMP synthase (glutamine-hydrolysing): BPC006_I2496, BPC006_I4116.
3. GMP <=> GDP. ATP + GMP <=> ADP + GDP (R00332, EC 2.7.4.8). Catalysed by guanylate kinase: BPC006_I3051.
4. GDP <=> GTP. ATP + GDP <=> ADP + GTP (R00330, EC 2.7.4.6). Catalysed by nucleoside-diphosphate kinase: BPC006_I2275.

## Adenine ribonucleotide degradation, AMP => Urate (module M00958, complete in this genome)
1. AMP => IMP. Reaction R00181.
2. IMP => Inosine. IMP + H2O <=> Inosine + Orthophosphate (R01126, EC 3.1.3.5). Catalysed by 5'/3'-nucleotidase: BPC006_I2283.
3. From the substrate of step 1: AMP => Adenosine. AMP + H2O <=> Adenosine + Orthophosphate (R00183, EC 3.1.3.5). Catalysed by 5'/3'-nucleotidase: BPC006_I2283.
4. Adenosine => Inosine. Adenosine + H2O <=> Inosine + Ammonia (R01560, EC 3.5.4.4). Catalysed by purine-nucleoside/S-methyl-5'-thioadenosine phosphorylase / adenosine deaminase: BPC006_I2249.
5. Inosine <=> Hypoxanthine. Inosine + Orthophosphate <=> Hypoxanthine + alpha-D-Ribose 1-phosphate (R01863, EC 2.4.2.1). Catalysed by purine-nucleoside/S-methyl-5'-thioadenosine phosphorylase / adenosine deaminase: BPC006_I2249.
6. Hypoxanthine => Xanthine. Hypoxanthine + NAD+ + H2O <=> Xanthine + NADH + H+ (R01768, EC 1.17.1.4). Catalysed by xanthine dehydrogenase small subunit: BPC006_I3241; xanthine dehydrogenase large subunit: BPC006_I3240.
7. Xanthine => Urate. Xanthine + NAD+ + H2O <=> Urate + NADH + H+ (R02103, EC 1.17.1.4). Catalysed by xanthine dehydrogenase small subunit: BPC006_I3241; xanthine dehydrogenase large subunit: BPC006_I3240.

## Adenine ribonucleotide biosynthesis, IMP => ADP,ATP (module M00049, complete in this genome)
1. IMP => N6-(1,2-Dicarboxyethyl)-AMP. GTP + IMP + L-Aspartate <=> GDP + Orthophosphate + N6-(1,2-Dicarboxyethyl)-AMP (R01135, EC 6.3.4.4). Catalysed by adenylosuccinate synthase: BPC006_I2261.
2. N6-(1,2-Dicarboxyethyl)-AMP => AMP. N6-(1,2-Dicarboxyethyl)-AMP <=> Fumarate + AMP (R01083, EC 4.3.2.2). Catalysed by adenylosuccinate lyase: BPC006_I3486.
3. AMP <=> ADP. ATP + AMP <=> 2 ADP (R00127, EC 2.7.4.3). Catalysed by adenylate kinase: BPC006_I0915.
4. ADP <=> ATP. ATP + NDP <=> ADP + Nucleoside triphosphate (R00331, EC 2.7.4.6). Catalysed by nucleoside-diphosphate kinase: BPC006_I2275.

## Guanine ribonucleotide degradation, GMP => Urate (module M00959, complete in this genome)
1. GMP => Guanosine. GMP + H2O <=> Guanosine + Orthophosphate (R01227, EC 3.1.3.5). Catalysed by 5'/3'-nucleotidase: BPC006_I2283.
2. Guanosine <=> Guanine. Guanosine + Orthophosphate <=> Guanine + alpha-D-Ribose 1-phosphate (R02147, EC 2.4.2.1). Catalysed by purine-nucleoside/S-methyl-5'-thioadenosine phosphorylase / adenosine deaminase: BPC006_I2249.
3. Guanine => Xanthine. Guanine + H2O <=> Xanthine + Ammonia (R01676, EC 3.5.4.3). Catalysed by guanine deaminase: BPC006_I3013.
4. Xanthine => Urate. Reaction R02103 (BPC006_I3241, BPC006_I3240), as in step 7 of module M00958.

## Pyrimidine ribonucleotide biosynthesis, UMP => UDP/UTP,CDP/CTP (module M00052, partly present)
1. UMP <=> UDP. Reaction R00158.
2. UDP <=> UTP. ATP + UDP <=> ADP + UTP (R00156, EC 2.7.4.6). Catalysed by nucleoside-diphosphate kinase: BPC006_I2275.
3. UTP => CTP. ATP + UTP + Ammonia <=> ADP + Orthophosphate + CTP (R00571, EC 6.3.4.2). Catalysed by CTP synthase: BPC006_I2675. Alternatively: ATP + UTP + L-Glutamine + H2O <=> ADP + Orthophosphate + CTP + L-Glutamate (R00573, EC 6.3.4.2). Catalysed by CTP synthase: BPC006_I2675.
4. CTP <=> CDP. ATP + CDP <=> ADP + CTP (R00570, EC 2.7.4.6). Catalysed by nucleoside-diphosphate kinase: BPC006_I2275.

## Further reactions
* dTDP <=> dTTP. ATP + dTDP <=> ADP + dTTP (R02093, EC 2.7.4.6). Catalysed by nucleoside-diphosphate kinase: BPC006_I2275.
* AMP => Adenine. AMP + H2O <=> Adenine + D-Ribose 5-phosphate (R00182, EC 3.2.2.4). Catalysed by AMP nucleosidase: BPC006_II2382.
* Adenine <=> AMP. AMP + Diphosphate <=> Adenine + 5-Phospho-alpha-D-ribose 1-diphosphate (R00190, EC 2.4.2.7). Catalysed by adenine phosphoribosyltransferase: BPC006_I0595.
* Adenine => Hypoxanthine. Adenine + H2O <=> Hypoxanthine + Ammonia (R01244, EC 3.5.4.2). Catalysed by adenine deaminase: BPC006_I3011.
* Hypoxanthine => IMP. IMP + Diphosphate <=> Hypoxanthine + 5-Phospho-alpha-D-ribose 1-diphosphate (R01132, EC 2.4.2.8). Catalysed by hypoxanthine phosphoribosyltransferase: BPC006_I3568.
* dGTP => Deoxyguanosine. dGTP + H2O <=> Deoxyguanosine + Triphosphate (R01856, EC 3.1.5.1). Catalysed by dGTPase: BPC006_I3808.
* dGMP => Deoxyguanosine. dGMP + H2O <=> Deoxyguanosine + Orthophosphate (R01968, EC 3.1.3.5). Catalysed by 5'/3'-nucleotidase: BPC006_I2283.
* Guanine => GMP. GMP + Diphosphate <=> Guanine + 5-Phospho-alpha-D-ribose 1-diphosphate (R01229, EC 2.4.2.8). Catalysed by hypoxanthine phosphoribosyltransferase: BPC006_I3568.
* dGMP <=> dGDP. ATP + dGMP <=> ADP + dGDP (R02090, EC 2.7.4.8). Catalysed by guanylate kinase: BPC006_I3051.
* Uracil => UMP. UMP + Diphosphate <=> Uracil + 5-Phospho-alpha-D-ribose 1-diphosphate (R00966, EC 2.4.2.9). Catalysed by pyrimidine operon attenuation protein / uracil phosphoribosyltransferase: BPC006_I3190.
* UMP => Uridine. UMP + H2O <=> Uridine + Orthophosphate (R00963, EC 3.1.3.5). Catalysed by 5'/3'-nucleotidase: BPC006_I2283.
* CMP => Cytidine. CMP + H2O <=> Cytidine + Orthophosphate (R00511, EC 3.1.3.5). Catalysed by 5'/3'-nucleotidase: BPC006_I2283.
* dUMP => Deoxyuridine. dUMP + H2O <=> Deoxyuridine + Orthophosphate (R02102, EC 3.1.3.5). Catalysed by 5'/3'-nucleotidase: BPC006_I2283.
* dCMP => Deoxycytidine. dCMP + H2O <=> Deoxycytidine + Orthophosphate (R01664, EC 3.1.3.5). Catalysed by 5'/3'-nucleotidase: BPC006_I2283.
* dTMP => Thymidine. dTMP + H2O <=> Thymidine + Orthophosphate (R01569, EC 3.1.3.5). Catalysed by 5'/3'-nucleotidase: BPC006_I2283.
* Adenosine <=> AMP. ATP + Adenosine <=> ADP + AMP (R00185, EC 2.7.1.20). Catalysed by adenosine kinase: BPC006_I3557.
* Adenosine <=> Adenine. Adenosine + Orthophosphate <=> Adenine + alpha-D-Ribose 1-phosphate (R01561, EC 2.4.2.1). Catalysed by purine-nucleoside/S-methyl-5'-thioadenosine phosphorylase / adenosine deaminase: BPC006_I2249.
* Xanthine => Xanthosine 5'-phosphate. Xanthosine 5'-phosphate + Diphosphate <=> Xanthine + 5-Phospho-alpha-D-ribose 1-diphosphate (R02142, EC 2.4.2.8). Catalysed by hypoxanthine phosphoribosyltransferase: BPC006_I3568.
* Xanthosine 5'-phosphate => Xanthosine. Xanthosine 5'-phosphate + H2O <=> Xanthosine + Orthophosphate (R02719, EC 3.1.3.5). Catalysed by 5'/3'-nucleotidase: BPC006_I2283.
* ATP => dATP. ATP + Formate <=> dATP + CO2 + H2O (R11634, EC 1.1.98.6). Catalysed by ribonucleoside-triphosphate reductase (formate): BPC006_I2783.
* GTP => dGTP. GTP + Formate <=> dGTP + CO2 + H2O (R11633, EC 1.1.98.6). Catalysed by ribonucleoside-triphosphate reductase (formate): BPC006_I2783.
* UTP => dUTP. UTP + Formate <=> dUTP + CO2 + H2O (R11635, EC 1.1.98.6). Catalysed by ribonucleoside-triphosphate reductase (formate): BPC006_I2783.
* CTP => dCTP. CTP + Formate <=> dCTP + CO2 + H2O (R11636, EC 1.1.98.6). Catalysed by ribonucleoside-triphosphate reductase (formate): BPC006_I2783.
* XTP => Xanthosine 5'-phosphate. XTP + H2O <=> Xanthosine 5'-phosphate + Diphosphate (R02720, EC 3.6.1.66). Catalysed by XTP/dITP diphosphohydrolase: BPC006_I3054.
* dIDP <=> dITP. ATP + dIDP <=> ADP + dITP (R03530, EC 2.7.4.6). Catalysed by nucleoside-diphosphate kinase: BPC006_I2275.
* dITP => 2'-Deoxyinosine 5'-phosphate. dITP + H2O <=> 2'-Deoxyinosine 5'-phosphate + Diphosphate (R03531, EC 3.6.1.66). Catalysed by XTP/dITP diphosphohydrolase: BPC006_I3054.
* 2'-Deoxyinosine 5'-phosphate => Deoxyinosine. 2'-Deoxyinosine 5'-phosphate + H2O <=> Deoxyinosine + Orthophosphate (R12958, EC 3.1.3.5). Catalysed by 5'/3'-nucleotidase: BPC006_I2283.
* IDP <=> ITP. ATP + IDP <=> ADP + ITP (R00722, EC 2.7.4.6). Catalysed by nucleoside-diphosphate kinase: BPC006_I2275.
* dAMP <=> dADP. ATP + dAMP <=> ADP + dADP (R01547, EC 2.7.4.3). Catalysed by adenylate kinase: BPC006_I0915.
* dAMP => Deoxyadenosine. dAMP + H2O <=> Deoxyadenosine + Orthophosphate (R02088, EC 3.1.3.5). Catalysed by 5'/3'-nucleotidase: BPC006_I2283.

## Modules complete in this genome
* Adenine ribonucleotide biosynthesis, IMP => ADP,ATP (M00049)
* Guanine ribonucleotide biosynthesis, IMP => GDP,GTP (M00050)
* Deoxyribonucleotide biosynthesis, ADP/GDP/CDP/UDP => dATP/dGTP/dCTP/dUTP (M00053)
* Pyrimidine deoxyribonucleotide biosynthesis, UDP => dTTP (M00938)
* Guanine ribonucleotide degradation, GMP => Urate (M00959)
* Adenine ribonucleotide degradation, AMP => Urate (M00958)
